Pathway: Biosynthesis of various other secondary metabolites - Acinetobacter baumannii TCDC-AB0715
KEGG pathway abd00997
Organism: Acinetobacter baumannii TCDC-AB0715 (Prokaryotes > Bacteria > other Gammaproteobacteria > Acinetobacter)
Derived from the reference map by orthology, which does not show that the pathway is active here.
Class: Metabolism > Biosynthesis of other secondary metabolites

## Reactions
- 2-[(2-Aminoethylcarbamoyl)methyl]-2-hydroxybutanedioate => 2-[(L-Alanin-3-ylcarbamoyl)methyl]-3-(2-aminoethylcarbamoyl)-2-hydroxypropanoate. ATP + 2-[(2-Aminoethylcarbamoyl)methyl]-2-hydroxybutanedioate + L-2,3-Diaminopropanoate <=> AMP + Diphosphate + 2-[(L-Alanin-3-ylcarbamoyl)methyl]-3-(2-aminoethylcarbamoyl)-2-hydroxypropanoate (R12311, EC 6.3.2.55). Catalysed by 2-[(L-alanin-3-ylcarbamoyl)methyl]-3-(2-aminoethylcarbamoyl)-2-hydroxypropanoate/diaminobutyryl-citryl-ethanolamine synthase: ABTW07_1891.
- 2-[(L-Alanin-3-ylcarbamoyl)methyl]-3-(2-aminoethylcarbamoyl)-2-hydroxypropanoate => Staphyloferrin B. ATP + 2-[(L-Alanin-3-ylcarbamoyl)methyl]-3-(2-aminoethylcarbamoyl)-2-hydroxypropanoate + 2-Oxoglutarate <=> AMP + Diphosphate + Staphyloferrin B (R12312, EC 6.3.2.56). Catalysed by staphyloferrin B/achromobactin synthase: ABTW07_1892.
